Sterol Metabolism in an organism or community that the file does not name
Subsystem of TequiWA (maureencarey/paradigm), a genome-scale metabolic model of an organism or community that the file does not name. It holds 6 reactions and 2 genes.
The model file names no subsystems; reactions are grouped by the subsystem or pathway that their identifiers have in BiGG, VMH, KEGG or MetaCyc, so a group may be only a fragment of its pathway.

1. C 22 sterol desaturase  NADP
   Ergosta 5 7 24 28 trienol + H+ + NADPH + O2 → Ergosta 5 7 22 24 28 tetraen 3beta ol + 2 H2O + NADP+  (cytosol)
   Genes: BEWA_046540-t26_1-p1
   MetaNetX MNXR96405

2. Acyl CoAepisterol acyltransferase  yeast specific
   0.01 Episterol + 0.655 Hexadecenoyl-CoA (n-C16:1CoA) + 0.01 Hexacosanoyl CoA n C260CoA + 0.27 Octadecenoyl-CoA (n-C18:1CoA) + 0.02 Palmitoyl-CoA (n-C16:0CoA) + 0.03 Stearoyl-CoA (n-C18:0CoA) + 0.015 Tetradecanoyl-CoA (n-C14:0CoA) → CoA + 0.01 Episterol ester yeast specific  (cytosol)
   Genes: BEWA_032080-t26_1-p1
   MetaNetX MNXR97942

3. Acyl CoAzymosterol acyltransferase  yeast specific
   0.655 Hexadecenoyl-CoA (n-C16:1CoA) + 0.01 Hexacosanoyl CoA n C260CoA + 0.27 Octadecenoyl-CoA (n-C18:1CoA) + 0.02 Palmitoyl-CoA (n-C16:0CoA) + 0.03 Stearoyl-CoA (n-C18:0CoA) + 0.015 Tetradecanoyl-CoA (n-C14:0CoA) + 0.01 Zymosterol → CoA + 0.01 Zymosterol ester yeast specific  (cytosol)
   Genes: BEWA_032080-t26_1-p1
   MetaNetX MNXR105282

4. Acyl CoAergosterol acyltransferase  yeast specific
   0.01 Ergosterol + 0.655 Hexadecenoyl-CoA (n-C16:1CoA) + 0.01 Hexacosanoyl CoA n C260CoA + 0.27 Octadecenoyl-CoA (n-C18:1CoA) + 0.02 Palmitoyl-CoA (n-C16:0CoA) + 0.03 Stearoyl-CoA (n-C18:0CoA) + 0.015 Tetradecanoyl-CoA (n-C14:0CoA) → CoA + 0.01 Ergosterol ester yeast specific  (cytosol)
   Genes: BEWA_032080-t26_1-p1
   MetaNetX MNXR97947

5. Acyl CoAfecosterol acyltransferase  yeast specific
   0.01 Fecosterol + 0.655 Hexadecenoyl-CoA (n-C16:1CoA) + 0.01 Hexacosanoyl CoA n C260CoA + 0.27 Octadecenoyl-CoA (n-C18:1CoA) + 0.02 Palmitoyl-CoA (n-C16:0CoA) + 0.03 Stearoyl-CoA (n-C18:0CoA) + 0.015 Tetradecanoyl-CoA (n-C14:0CoA) → CoA + 0.01 Fecosterol ester yeast specific  (cytosol)
   Genes: BEWA_032080-t26_1-p1
   MetaNetX MNXR99527

6. Acyl CoAlanosterol acyltransferase  yeast specific
   0.655 Hexadecenoyl-CoA (n-C16:1CoA) + 0.01 Hexacosanoyl CoA n C260CoA + 0.01 Lanosterol + 0.27 Octadecenoyl-CoA (n-C18:1CoA) + 0.02 Palmitoyl-CoA (n-C16:0CoA) + 0.03 Stearoyl-CoA (n-C18:0CoA) + 0.015 Tetradecanoyl-CoA (n-C14:0CoA) → CoA + 0.01 Lanosterol ester yeast specific  (cytosol)
   Genes: BEWA_032080-t26_1-p1
   MetaNetX MNXR101012